One subsystem of SRR9274778.asm1 (Gibbons-Lab/2021_microbiome_course_data), a genome-scale metabolic model of an organism or community that the file does not name: 44 reactions and 15 genes.
The model file names no subsystems; reactions are grouped by the subsystem or pathway that their identifiers have in BiGG, VMH, KEGG or MetaCyc, so a group may be only a fragment of its pathway.

1. Adenylate kinase (Inorganic triphosphate), EC 2.7.4.3
   AMP + Inorganic triphosphate <=> ADP + Diphosphate  (cytosol)
   Genes: k141_108_66

2. Adenylate kinase (Inorganic triphosphate)
   AMP + Inorganic triphosphate <=> ADP + Diphosphate  (cytosol)
   Genes: k141_108_66

3. NCAIR synthetase and NCAIR mutase
   5-amino-1-(5-phospho-D-ribosyl)imidazole + ATP + Bicarbonate => 5-amino-1-(5-phospho-D-ribosyl)imidazole-4-carboxylate + ADP + H+ + Phosphate  (cytosol)
   Genes: k141_88_15

4. Aspartate carbamoyltransferase
   L-Aspartate + Carbamoyl phosphate => N-Carbamoyl-L-aspartate + H+ + Phosphate  (cytosol)
   Genes: k141_27_109

5. ATP pyridoxal 5'-phosphotransferase
   ATP + Pyridoxamine => ADP + Pyridoxamine 5'-phosphate + H+  (cytosol)
   Genes: k141_147_152

6. DTTP cytidine 5'-phosphotransferase
   Cytidine + DTTP <=> CMP + DTDP + H+  (cytosol)
   Genes: k141_90_18

7. CMP deaminase, EC 3.5.4.12
   CMP + H2O + H+ => Ammonium + UMP  (cytosol)
   Genes: k141_131_247 or k141_194_9

8. CTP synthase  NH3, EC 6.3.4.2
   ATP + Ammonium + UTP => ADP + CTP + 2 H+ + Phosphate  (cytosol)
   Genes: k141_136_6

9. Cytidine kinase (ATP)
   ATP + Cytidine => ADP + CMP + H+  (cytosol)
   Genes: k141_90_18

10. Cytidine kinase (GTP)
   Cytidine + GTP => CMP + GDP + H+  (cytosol)
   Genes: k141_90_18

11. Cytidylate kinase (dCMP,dGTP)
   Cytidine + DGTP <=> CMP + DGDP + H+  (cytosol)
   Genes: k141_90_18

12. DATP cytidine 5'-phosphotransferase
   Cytidine + DATP => CMP + DADP + H+  (cytosol)
   Genes: k141_90_18

13. DATP uridine 5'-phosphotransferase
   DATP + Uridine => DADP + UMP + H+  (cytosol)
   Genes: k141_90_18

14. DCTP cytidine 5'-phosphotransferase
   Cytidine + DCTP => CMP + DCDP + H+  (cytosol)
   Genes: k141_90_18

15. DGTP uridine 5'-phosphotransferase
   DGTP + Uridine => DGDP + UMP + H+  (cytosol)
   Genes: k141_90_18

16. Dihydoorotic acid dehydrogenase NAD
   (S)-Dihydroorotate + NAD+ => H+ + NADH + Orotate  (cytosol)
   Genes: k141_27_78 and k141_27_79

17. DTTP uridine 5'-phosphotransferase
   DTTP + Uridine => DTDP + UMP + H+  (cytosol)
   Genes: k141_90_18

18. DUTP cytidine 5'-phosphotransferase
   Cytidine + DUTP => CMP + DUDP + H+  (cytosol)
   Genes: k141_90_18

19. DUTP uridine 5'-phosphotransferase
   DUTP + Uridine => DUDP + UMP + H+  (cytosol)
   Genes: k141_90_18

20. Glutamyl-tRNA synthetase
   ATP + L-Glutamate + TRNA (Glu) => AMP + L-Glutamyl-tRNA(Glu) + Diphosphate  (cytosol)
   Genes: k141_166_11

21. Nucleoside triphosphate pyrophosphorylase (ditp)
   DITP(4-) + H2O => DIMP C10H12N4O7P + Diphosphate + H+  (cytosol)
   Genes: k141_221_262

22. Nucleoside triphosphate pyrophosphorylase (xtp)
   H2O + XTP => Diphosphate + Xanthosine 5'-phosphate + H+  (cytosol)
   Genes: k141_221_262

23. Nucleoside triphosphate pyrophosphorylase (dgtp)
   DGTP + H2O => DGMP + Diphosphate + H+  (cytosol)
   Genes: k141_221_262

24. Nucleoside triphosphate pyrophosphorylase (gtp)
   GTP + H2O => GMP + Diphosphate + H+  (cytosol)
   Genes: k141_221_262

25. Nucleoside triphosphate pyrophosphorylase (utp)
   H2O + UTP => Diphosphate + UMP + H+  (cytosol)
   Genes: k141_221_262

26. Nucleoside triphosphate pyrophosphorylase (itp)
   H2O + ITP => IMP + Diphosphate + H+  (cytosol)
   Genes: k141_221_262

27. Purine-nucleoside phosphorylase (Adenosine)
   Adenosine + Phosphate <=> Adenine + Alpha-D-Ribose 1-phosphate  (cytosol)
   Genes: k141_24_16

28. Purine-nucleoside phosphorylase (Deoxyadenosine)
   Deoxyadenosine + Phosphate <=> 2-Deoxy-D-ribose 1-phosphate + Adenine  (cytosol)
   Genes: k141_24_16

29. Deoxyuridine phosphorylase
   Deoxyuridine + Phosphate <=> 2-Deoxy-D-ribose 1-phosphate + Uracil  (cytosol)
   Genes: k141_24_16

30. Purine-nucleoside phosphorylase (Deoxyguanosine)
   Deoxyguanosine + Phosphate <=> 2-Deoxy-D-ribose 1-phosphate + Guanine  (cytosol)
   Genes: k141_24_16

31. Purine-nucleoside phosphorylase (Deoxyinosine)
   Deoxyinosine + Phosphate <=> 2-Deoxy-D-ribose 1-phosphate + Hypoxanthine  (cytosol)
   Genes: k141_24_16

32. Purine-nucleoside phosphorylase (Inosine)
   Inosine + Phosphate <=> Hypoxanthine + Alpha-D-Ribose 1-phosphate  (cytosol)
   Genes: k141_24_16

33. Purine-nucleoside phosphorylase (Xanthosine)
   Phosphate + Xanthosine <=> Alpha-D-Ribose 1-phosphate + Xanthine  (cytosol)
   Genes: k141_24_16

34. Purine-nucleoside phosphorylase (Guanosine)
   Guanosine + Phosphate => Guanine + Alpha-D-Ribose 1-phosphate  (cytosol)
   Genes: k141_24_16

35. Thymidine kinase (ATP:thymidine)
   ATP + Thymidine => ADP + DTMP + H+  (cytosol)
   Genes: k141_131_160

36. UTP cytidine 5'-phosphotransferase
   Cytidine + UTP => CMP + UDP + H+  (cytosol)
   Genes: k141_90_18

37. DCTP uridine 5'-phosphotransferase
   DCTP + Uridine => DCDP + UMP + H+  (cytosol)
   Genes: k141_90_18

38. UTP uridine 5'-phosphotransferase
   Uridine + UTP => UDP + UMP + H+  (cytosol)
   Genes: k141_90_18

39. Uridine kinase (ATP:Uridine)
   ATP + Uridine => ADP + UMP + H+  (cytosol)
   Genes: k141_90_18

40. Uridine kinase (GTP:Uridine)
   GTP + Uridine => GDP + UMP + H+  (cytosol)
   Genes: k141_90_18

41. Uridine kinase (ITP:Uridine)
   ITP + Uridine => IDP + UMP + H+  (cytosol)
   Genes: k141_90_18

42. ITP cytidine 5'-phosphotransferase
   Cytidine + ITP => CMP + IDP + H+  (cytosol)
   Genes: k141_131_255

43. Deoxyuridine kinase (ATP:Deoxyuridine)
   ATP + Deoxyuridine => ADP + DUMP + H+  (cytosol)
   Genes: k141_131_160

44. 5'-nucleotidase (dUMP)
   DUMP + H2O => Deoxyuridine + Phosphate  (cytosol)
   Genes: k141_131_160

Genes: k141_108_66, k141_88_15, k141_27_109, k141_147_152, k141_90_18, k141_131_247, k141_194_9, k141_136_6, k141_27_78, k141_27_79, k141_131_160, k141_24_16, k141_166_11, k141_221_262, k141_131_255

Subsystem: Nucleotide Metabolism